Pathway: Protein export - Dehalococcoides mccartyi CG5
KEGG pathway dmz03060
Organism: Dehalococcoides mccartyi CG5 (Prokaryotes > Bacteria > Chloroflexota > Dehalococcoides)
Genes are placed on KEGG's reference pathway by orthology. The organism may not use every step.
Class: Genetic Information Processing > Folding, sorting and degradation

The protein export is the active transport of proteins from the cytoplasm to the exterior of the cell, or to the periplasmic compartment in Gram-negative bacteria. The sec dependent pathway is the general protein export system that transports newly synthesized proteins into or across the cell membrane. The translocation channel is formed from a conserved trimeric membrane protein complex, called the Sec61/SecY complex. The twin-arginine translocation (Tat) pathway is another protein transport system that transports folded proteins in bacteria, archaea, and chloroplasts. Many Tat systems comprise three functionally different membrane proteins, TatA, TatB, and TatC, but TatA and TatE seem to have overlapping functions, with TatA having by far the more important role.

## Genes
  secY (X794_01890): preprotein translocase subunit SecY [K03076]
  X794_04335: preprotein translocase subunit SecE [K03073]
  X794_07060: preprotein translocase subunit SecG [K03075]
  X794_01120: preprotein translocase subunit SecD [K03072]
  X794_01115: preprotein translocase subunit SecF [K03074]
  X794_05905: preprotein translocase subunit YajC [K03210]
  X794_01595: preprotein translocase subunit SecA [K03070; EC 7.4.2.8]
  X794_07260: preprotein translocase subunit TatA [K03116]
  X794_07265: primosome subunit DnaD [K03116]
  X794_07270: preprotein translocase subunit TatA [K03116]
  X794_07255: preprotein translocase subunit TatC [K03118]
  X794_04955: signal peptidase [K03100; EC 3.4.21.89]
  X794_05860: peptidase A8 [K03101; EC 3.4.23.36]
